One subsystem of new_model_v3 (LewisLabUCSD/celegans_reconciliation), a genome-scale metabolic model of an organism or community that the file does not name: 19 reactions and 19 genes.

- 2-Oxoglutarate + L-Tyrosine <-> L-Glutamate + 3-(4-Hydroxyphenyl)pyruvate in the mitochondrion. L-tyrosine:2-oxoglutarate aminotransferase, encoded by C44E4.3 or C14F11.1 or F42D1.2.
- NADH + H+ + 3-(4-Hydroxyphenyl)pyruvate <-> NAD+ + 3-(4-Hydroxyphenyl)lactate in the mitochondrion. 4-hydroxyphenyllactate:NAD+ oxidoreductase, encoded by unknown gene.
- 3-(4-Hydroxyphenyl)lactate -> H2O + trans-4-Hydroxycinnamate in the mitochondrion. 3-(4-hydroxyphenyl)lactate hydro-lyase (4-coumarate-forming), encoded by unknown gene.
- CoA + ATP + trans-4-Hydroxycinnamate -> Diphosphate + 4-Coumaroyl-CoA + AMP in the mitochondrion. 4-Coumarate:CoA ligase (AMP-forming), encoded by ZK1127.2 or AH10.1 or C01G6.7.
- CoA + NAD+ + H2O + 4-Coumaroyl-CoA -> Acetyl-CoA + NADH + H+ + 4-hydroxybenoyl-CoA in the mitochondrion. 4-hydroxybenzoyl-CoA formation, encoded by unknown gene.
- H2O + 4-hydroxybenoyl-CoA -> CoA + H+ + 4-Hydroxybenzoate in the mitochondrion. 4-Hydroxybenzoyl-CoA hydrolase, encoded by unknown gene.
- 4-Hydroxybenzoate + all-trans-Nonaprenyl diphosphate -> Diphosphate + 3-Nonaprenyl-4-hydroxybenzoate in the mitochondrion. nonaprenyl-4-hydroxybenzoate transferase, encoded by F57B9.4.
- NADH + H+ + O2 + 3-Nonaprenyl-4-hydroxybenzoate -> NAD+ + H2O + 3-nonaprenyl-4,5-dihydroxybenzoate in the mitochondrion. Hydroxylation of 3-Decaprenyl-4-hydroxybenzoate (NAD), encoded by unknown gene.
- 3-nonaprenyl-4,5-dihydroxybenzoate + S-Adenosyl-L-methionine -> H+ + 3-nonaprenyl-4-hydroxy-5-methoxybenzoate + S-Adenosyl-L-homocysteine in the mitochondrion. dihydroxydecaprenylbenzoate methyltransferase, encoded by Y57G11C.11.
- H+ + 3-nonaprenyl-4-hydroxy-5-methoxybenzoate -> CO2 + 2-nonaprenyl-6-methoxyphenol in the mitochondrion. 3-Decaprenyl-4-hydroxy-5-methoxybenzoate  decarboxylation, encoded by unknown gene.
- O2 + 2-nonaprenyl-6-methoxyphenol -> H2O + 2-nonaprenyl-6-methoxy-1,4-benzoquinone in the mitochondrion. Ubiquinone biosynthesis monooxgenase COQ6, encoded by K07B1.2.
- S-Adenosyl-L-methionine + 2-nonaprenyl-6-methoxy-1,4-benzoquinone -> H+ + S-Adenosyl-L-homocysteine + 2-nonaprenyl-3-methyl-6-methoxy-1,4-benzoquinone in the mitochondrion. Ubiquinone biosynthesis methyltransferase COQ5, encoded by ZK652.9.
- H+ + NADPH + O2 + 2-nonaprenyl-3-methyl-6-methoxy-1,4-benzoquinone -> H2O + NADP+ + 2-Decaprenyl-3-methyl-5-hydroxy-6-methoxy-1,4-benzoquinone in the mitochondrion. Ubiquinone biosynthesis COQ7, encoded by ZC395.2.
- S-Adenosyl-L-methionine + 2-Decaprenyl-3-methyl-5-hydroxy-6-methoxy-1,4-benzoquinone -> H+ + S-Adenosyl-L-homocysteine + Ubiquinone-9 in the mitochondrion. methyltransferase COQ3, encoded by Y57G11C.11.
- H+ + NADPH + O2 + 3-Nonaprenyl-4-hydroxybenzoate -> H2O + NADP+ + 3-nonaprenyl-4,5-dihydroxybenzoate in the mitochondrion. Hydroxylation of 3-Decaprenyl-4-hydroxybenzoate (NADP), encoded by unknown gene.
- 2-Oxoglutarate + L-Tyrosine <-> L-Glutamate + 3-(4-Hydroxyphenyl)pyruvate in the cytosol. L-tyrosine:2-oxoglutarate aminotransferase, encoded by (T01C8.4 or T01C8.5 or C14E2.2) or F42D1.2 or Y49E10.11 or H06H21.10.
- O2 + 3-(4-Hydroxyphenyl)pyruvate -> CO2 + Homogentisate in the cytosol. 4-Hydroxyphenylpyruvate:oxygen oxidoreductase (hydroxylating,decarboxylating), encoded by C31H2.4 or T21C12.2.
- 3 NAD+ + H2O + Ammonium + Ubiquinone-9 -> CO2 + 3 NADH + 4 H+ + Rhodoquinone-9 in the mitochondrion. rhodoquinone-9 biosynthesis, encoded by unknown gene.
- Ubiquinone -> in the mitochondrion. ubiquinone demand, encoded by NA.

Subsystem: Ubiquinone and other terpenoid-quinone biosynthesis